Polycyclic aromatic hydrocarbon degradation - Streptomyces malaysiensis subsp. malaysiensis DSM 4137
KEGG pathway smal00624
Organism: Streptomyces malaysiensis subsp. malaysiensis DSM 4137 (Prokaryotes > Bacteria > Actinomycetota > Streptomyces)
Genes are placed on KEGG's reference pathway by orthology. The organism may not use every step.
Class: Metabolism > Xenobiotics biodegradation and metabolism

## Reactions
  Phthalate => cis-4,5-Dihydroxycyclohexa-1(6),2-diene-1,2-dicarboxylate. Phthalate + Oxygen + NADH + H+ <=> cis-4,5-Dihydroxycyclohexa-1(6),2-diene-1,2-dicarboxylate + NAD+ (R03630, EC 1.14.12.7). Catalysed by phthalate 4,5-dioxygenase: SMALA_7807.
  4,5-Dihydroxyphthalate => 3,4-Dihydroxybenzoate. 4,5-Dihydroxyphthalate <=> 3,4-Dihydroxybenzoate + CO2 (R01635, EC 4.1.1.55). Catalysed by 4,5-dihydroxyphthalate decarboxylase: SMALA_7812, SMALA_7792, SMALA_3532.
  3,4-Dihydroxybenzoate => 3-Carboxy-cis,cis-muconate. 3,4-Dihydroxybenzoate + Oxygen <=> 3-Carboxy-cis,cis-muconate (R01631, EC 1.13.11.3). Catalysed by protocatechuate 3,4-dioxygenase, alpha subunit: SMALA_2482; protocatechuate 3,4-dioxygenase, beta subunit: SMALA_2481.
  4-Hydroxyphthalate => 3-Hydroxybenzoate. 4-Hydroxyphthalate <=> 3-Hydroxybenzoate + CO2 (R05375, EC 4.1.1.55). Catalysed by 4,5-dihydroxyphthalate decarboxylase: SMALA_7812, SMALA_7792, SMALA_3532.
